One subsystem of AGORA2 Bacillus wiedmannii MM3, a genome-scale metabolic model of Bacillus wiedmannii MM3, version 2.01: 5 reactions and 10 genes.

1. Propanoate:CoA ligase (AMP-forming) irreversible
   ATP + H+ + Propionate => Propinol adenylate + Diphosphate  (cytosol)
   Genes: BCERE0006_RS21690

2. Propinol Adenylate:Coa Ligase (AMP-Forming) Ec:6.2.1.17 Ec:6.2.1.1
   Propinol adenylate + CoA <=> AMP + H+ + Propanoyl-CoA  (cytosol)
   Genes: BCERE0006_RS21690
   MetaNetX MNXR5630

3. ATP:(R)-Glycerate 3-Phosphotransferase Ec:2.7.1.31
   ATP + D-glycerate => 3-Phospho-D-glycerate + ADP + H+  (cytosol)
   Genes: BCERE0006_RS26705 or BCERE0006_RS00865 or BCERE0006_RS01590 or BCERE0006_RS03530 or BCERE0006_RS10515 or WP_000869596.1 or BCERE0006_RS05845 or BCERE0006_RS01390
   MetaNetX MNXR2756

4. Isocitrate:NADP+ Oxidoreductase (Decarboxylating) Ec:1.1.1.42
   Isocitrate + NADP+ <=> oxalatosuccinate(3-) + H+ + NADPH  (cytosol)
   Genes: BCERE0006_RS22070
   KEGG R01899; MetaNetX MNXR105340

5. Oxalosuccinate:NADP+ Oxidoreductase (Decarboxylating) Ec:1.1.1.42
   oxalatosuccinate(3-) + H+ => 2-Oxoglutarate + CO2  (cytosol)
   Genes: BCERE0006_RS22070
   KEGG R00268; MetaNetX MNXR105305

Genes: BCERE0006_RS22070, BCERE0006_RS21690, BCERE0006_RS26705, BCERE0006_RS00865, BCERE0006_RS01590, BCERE0006_RS03530, BCERE0006_RS10515, WP_000869596.1, BCERE0006_RS05845, BCERE0006_RS01390

Subsystem: Unassigned